# Cardiolipin Biosynthesis CL(20:5(5Z,8Z,11Z,14Z,17Z)/20:4(5Z,8Z,11Z,14Z)/20:5(5Z,8Z,11Z,14Z,17Z)/22:5(4Z,7Z,10Z,13Z,16Z)) (SMP0250791)

Organism: Homo sapiens
Category: Metabolite Pathway / Metabolic

## Summary
Cardiolipin (CL) is an important component of the inner mitochondrial membrane where it constitutes about 20% of the total lipid composition. It is essential for the optimal function of numerous enzymes that are involved in mitochondrial energy metabolism (Wikipedia). Cardiolipin biosynthesis occurs mainly in the mitochondria, but there also exists an alternative synthesis route for CDP-diacylglycerol that takes place in the endoplasmic reticulum. This second route may supplement this pathway. All membrane-localized enzymes are coloured dark green in the image. First, dihydroxyacetone phosphate (or glycerone phosphate) from glycolysis is used by the cytosolic enzyme glycerol-3-phosphate dehydrogenase [NAD(+)] to synthesize sn-glycerol 3-phosphate. Second, the mitochondrial outer membrane enzyme glycerol-3-phosphate acyltransferase esterifies an acyl-group to the sn-1 position of sn-glycerol 3-phosphate to form 1-acyl-sn-glycerol 3-phosphate (lysophosphatidic acid or LPA). Third, the enzyme 1-acyl-sn-glycerol-3-phosphate acyltransferase converts LPA into phosphatidic acid (PA or 1,2-diacyl-sn-glycerol 3-phosphate) by esterifying an acyl-group to the sn-2 position of the glycerol backbone. PA is then transferred to the inner mitochondrial membrane to continue cardiolipin synthesis. Fourth, magnesium-dependent phosphatidate cytidylyltransferase catalyzes the conversion of PA into CDP-diacylglycerol. Fifth, CDP-diacylglycerol--glycerol-3-phosphate 3-phosphatidyltransferase synthesizes phosphatidylglycerophosphate (PGP). Sixth, phosphatidylglycerophosphatase and protein-tyrosine phosphatase dephosphorylates PGP to form phosphatidylglycerol (PG). Last, cardiolipin synthase catalyzes the synthesis of cardiolipin by transferring a phosphatidyl group from a second CDP-diacylglycerol to PG. It requires a divalent metal cation cofactor.

## Reactions among these elements
1. Dihydroxyacetone phosphate + NADH => Glycerol 3-phosphate + NAD; catalysed by Glycerol-3-phosphate dehydrogenase [NAD(+)], cytoplasmic (GPD1)
2. Eicosapentaenoyl-CoA + Glycerol 3-phosphate => Coenzyme A + LysoPA(20:5(5Z,8Z,11Z,14Z,17Z)/0:0); catalysed by Glycerol-3-phosphate acyltransferase (GPAM)

## Proteins
Glycerol-3-phosphate dehydrogenase [NAD(+)], cytoplasmic (GPD1, P21695); 1-Acyl-sn-glycerol-3-phosphate acyltransferase epsilon (AGPAT5, Q9NUQ2); Phosphatidate cytidylyltransferase 2 (CDS2, O95674); CDP-diacylglycerol--glycerol-3-phosphate 3-phosphatidyltransferase, mitochondrial (PGS1, Q32NB8); Phosphatidylglycerophosphatase and protein-tyrosine phosphatase 1 (PTPMT1, Q8WUK0); Cardiolipin synthase (CRLS1, Q9UJA2); Glycerol-3-phosphate acyltransferase

## Genes in the diagram
GPAM

## Metabolites
Arachidonyl-CoA; Coenzyme A; Cytidine monophosphate; Cytidine triphosphate; Dihydroxyacetone phosphate; Eicosapentaenoyl-CoA; Glycerol 3-phosphate; Hydrogen Ion; LysoPA(20:5(5Z,8Z,11Z,14Z,17Z)/0:0); NAD; NADH; PA(20:5(5Z,8Z,11Z,14Z,17Z)/20:4(5Z,8Z,11Z,14Z)); PG(16:0/16:0); Phosphate; Pyrophosphate; Water

## References
PMID 16678169, PMID 21173190, PMID 22409430, PMID 18238778, PMID 24549054, PMID 7772607, PMID 14702039, PMID 17974005